AGORA2 Lactococcus garvieae DCC43: Others
Organism: Lactococcus garvieae DCC43
3 reactions and 5 genes.
Reactions are grouped by the subsystem they have in other AGORA2 strains.

1. NG,NG-Dimethyl-L-arginine dimethylamidohydrolase, EC 3.5.3.18
   NG,NG-Dimethyl-L-arginine + H2O ⇌ L-citrulline + Dimethylamine  (cytoplasm)
   Genes: C426_RS05885

2. triphosphoribosyl-dephospho-CoA synthase
   ATP + Dephospho-CoA + H+ ⇌ Adenine + 2-(5-triphosphoribosyl)-3-dephospho-CoA  (cytoplasm)
   Genes: upp [WP_003133406.1] or C426_RS01280 or C426_RS10695

3. Peptide-methionine thioredoxin-disulfide S-oxidoreductase
   H2O + Peptide-L-methionine + Oxidized thioredoxin ⇌ Peptide-L-methionine (R)-S-oxide + Reduced thioredoxin  (cytoplasm)
   Genes: C426_RS06750

Genes: C426_RS05885, upp, C426_RS01280, C426_RS10695, C426_RS06750